Nucleotide interconversion in Pseudomonas aeruginosa XMG
Subsystem of AGORA2 Pseudomonas aeruginosa XMG, a genome-scale metabolic model of Pseudomonas aeruginosa XMG, version 2.01. It holds 77 reactions and 61 genes.
Reactions are grouped by the subsystem they have in other AGORA2 strains.

1. Adenylate Kinase (ADK1), EC 2.7.4.3
   AMP + ATP ⇌ 2 ADP  (cytoplasm)
   Genes: 1169413.3.3851_17.peg

2. Adentylate Kinase (GTP) (ADK3), EC 2.7.4.10, 2.7.4.4
   AMP + GTP ⇌ ADP + GDP  (cytoplasm)
   Genes: 1169413.3.3851_17.peg

3. Adenylate Cyclase (ADNCYC), EC 4.6.1.1
   ATP → 3,5-cyclic AMP(1-) + Diphosphate  (cytoplasm)
   Genes: W9W_RS0120040 or W9W_RS0129375 or WP_003118033.1 or W9W_RS0100895 or WP_003158710.1 or W9W_RS0105240 or WP_003146599.1 or WP_003118033.1 or W9W_RS0100895 or W9W_RS0129375 or W9W_RS0105240 or WP_003158710.1 or WP_003146599.1 or W9W_RS0120040

4. 3, 5-Cyclic-Nucleotide Phosphodiesterase (PDE1), EC 3.1.4.17, 3.1.4.53
   3,5-cyclic AMP(1-) + H2O → AMP + H+  (cytoplasm)
   Genes: W9W_RS0115390

5. ADPribose Diphosphatase (ADPRDP), EC 3.6.1.13
   ADPribose + H2O → AMP + 2 H+ + alpha-D-Ribose 5-phosphate  (cytoplasm)
   Genes: W9W_RS0115400 or W9W_RS0117660

6. Adenylosuccinate Synthase (ADSS), EC 6.3.4.4
   L-aspartate + GTP + IMP → N6-(1,2-Dicarboxyethyl)-AMP + GDP + 2 H+ + phosphate  (cytoplasm)
   Genes: 1169413.3.2969.peg

7. AMP nucleosidase (AMPN), EC 3.2.2.4
   AMP + H2O → Adenine + alpha-D-Ribose 5-phosphate  (cytoplasm)
   Genes: WP_003093138.1 or W9W_RS0102095

8. Purine-Nucleoside Phosphorylase (Adenosine) (PUNP1), EC 2.4.2.1
   Adenosine + phosphate ⇌ Adenine + alpha-D-Ribose 1-phosphate  (cytoplasm)
   Genes: W9W_RS0127045

9. Purine-Nucleoside Phosphorylase (Xanthosine) (PUNP7), EC 2.4.2.-, 2.4.2.1
   phosphate + xanthosine ⇌ alpha-D-Ribose 1-phosphate + Xanthine  (cytoplasm)
   Genes: W9W_RS0127045

10. Ap4A hydrolase (AP4AH), EC 3.6.1.41
   P(1),P(4)-bis(5-adenosyl) tetraphosphate(4-) + H2O → 2 ADP + 2 H+  (cytoplasm)
   Genes: W9W_RS0105505

11. 3, 5-Bisphosphate Nucleotidase (BPNT), EC 3.1.3.7, 3.1.3.97
   H2O + adenosine 3,5-bismonophosphate(4-) → AMP + phosphate  (cytoplasm)
   Genes: W9W_RS0101070

12. 3,5-Cyclic-nucleotide 5-nucleotidohydrolase (CNNH)
   3,5-Cyclic nucleotide + H2O ⇌ Nucleoside 5-phosphate  (cytoplasm)
   Genes: W9W_RS0115390

13. Cytidylate Kinase (CMP) (CYTK1), EC 2.7.4.14, 2.7.4.25
   ATP + CMP ⇌ ADP + CDP  (cytoplasm)
   Genes: W9W_RS0108970 or WP_003106707.1

14. adenylate kinase (CTP) (ADK5)
   AMP + CTP ⇌ ADP + CDP  (cytoplasm)
   Genes: 1169413.3.3851_17.peg

15. Nucleoside-Diphosphate Kinase (ATP:CDP) (NDPK3), EC 2.7.4.6
   ATP + CDP ⇌ ADP + CTP  (cytoplasm)
   Genes: W9W_RS0120450 or WP_003092811.1

16. dCTP deaminase (DCTPD2), EC 3.5.4.13
   CTP + H2O + H+ → Ammonium + UTP  (cytoplasm)
   Genes: W9W_RS0110420 or WP_003092017.1

17. CTP Synthase (NH3) (CTPS1), EC 6.3.4.2
   ATP + Ammonium + UTP → ADP + CTP + 2 H+ + phosphate  (cytoplasm)
   Genes: W9W_RS0119540 or W9W_RS0110630 or WP_003092065.1

18. ribonucleoside-triphosphate reductase (CTP) (RNTR3), EC 1.17.4.2
   CTP + Reduced thioredoxin → dCTP + H2O + Oxidized thioredoxin  (cytoplasm)
   Genes: W9W_RS0121320

19. adenylate kinase (dCTP) (ADK8)
   AMP + dCTP ⇌ ADP + dCDP  (cytoplasm)
   Genes: 1169413.3.3851_17.peg

20. Cytidylate Kinase (dCMP) (CYTK2), EC 2.7.4.13, 2.7.4.14, 2.7.4.25
   ATP + dCMP ⇌ ADP + dCDP  (cytoplasm)
   Genes: WP_003106707.1 or W9W_RS0108970

21. Nucleoside-Diphosphate Kinase (ATP:dCDP) (NDPK7), EC 2.7.4.6
   ATP + dCDP ⇌ ADP + dCTP  (cytoplasm)
   Genes: W9W_RS0120450 or WP_003092811.1

22. dCTP deaminase (DCTPD), EC 3.5.4.13
   dCTP + H2O + H+ → dUTP + Ammonium  (cytoplasm)
   Genes: W9W_RS0110420 or WP_003092017.1

23. adenylate kinase (dUTP) (ADK11)
   AMP + dUTP ⇌ ADP + dUDP  (cytoplasm)
   Genes: 1169413.3.3851_17.peg

24. Nucleoside-Diphosphate Kinase (ATP:dUDP) (NDPK6), EC 2.7.4.6
   ATP + dUDP ⇌ ADP + dUTP  (cytoplasm)
   Genes: W9W_RS0120450 or WP_003092811.1

25. ATP:dUMP Phosphotransferase (URIDK3), EC 3.2.1.18
   ATP + dUMP ⇌ ADP + dUDP  (cytoplasm)
   Genes: W9W_RS0111640 or WP_003098317.1 or W9W_RS0103055

26. Nucleoside-Diphosphate Kinase (ATP:UDP) (NDPK2), EC 2.7.4.6
   ATP + UDP ⇌ ADP + UTP  (cytoplasm)
   Genes: 1169413.3.3986_16.peg

27. ribonucleoside-triphosphate reductase (UTP) (RNTR4), EC 1.17.4.2
   Reduced thioredoxin + UTP → dUTP + H2O + Oxidized thioredoxin  (cytoplasm)
   Genes: W9W_RS0121320

28. Uridine triphosphate:AMP phosphotransferase (UTPATPT), EC 2.7.4.10
   AMP + UTP ⇌ ADP + UDP  (cytoplasm)
   Genes: 1169413.3.3851_17.peg

29. Ribonucleoside-Diphosphate Reductase (CDP) (RNDR3), EC 1.17.4.1
   CDP + Reduced thioredoxin → dCDP + H2O + Oxidized thioredoxin  (cytoplasm)
   Genes: W9W_RS0103830 or W9W_RS0103835

30. Deoxyguanylate Kinase (dGMP:ATP) (DGK1), EC 2.7.4.12, 2.7.4.13, 2.7.4.8
   ATP + dGMP ⇌ ADP + dGDP  (cytoplasm)
   Genes: W9W_RS0103055 or WP_003098317.1 or W9W_RS0111640 or W9W_RS0103055 or WP_003098317.1 or W9W_RS0111640

31. adenylate kinase (dGTP) (ADK9)
   AMP + dGTP ⇌ ADP + dGDP  (cytoplasm)
   Genes: 1169413.3.3851_17.peg

32. Nucleoside-Diphosphate Kinase (ATP:dGDP) (NDPK5), EC 2.7.4.6
   ATP + dGDP ⇌ ADP + dGTP  (cytoplasm)
   Genes: W9W_RS0120450 or WP_003092811.1

33. Nucleoside triphosphate tripolyhydrolase (NTPTP1), EC 3.1.5.1
   dGTP + H2O → Deoxyguanosine + triphosphate(5-)  (cytoplasm)
   Genes: WP_003091265.1

34. adenylate kinase (Inorganic triphosphate) (ADK2), EC 2.7.4.3
   AMP + triphosphate(5-) ⇌ ADP + Diphosphate  (cytoplasm)
   Genes: WP_003092485.1 or W9W_RS0119785

35. Deoxyuridine Kinase (ATP:Deoxyuridine) (DURIK1), EC 2.7.1.145, 2.7.1.21
   ATP + Deoxyuridine → ADP + dUMP + H+  (cytoplasm)
   Genes: WP_017002019.1

36. Thymidylate Synthase (TMDS), EC 2.1.1.45
   dUMP + 5,10-Methylenetetrahydrofolate → 7,8-Dihydrofolate + dTMP  (cytoplasm)
   Genes: 1169413.3.4449_20.peg

37. DTMP Kinase (DTMPK), EC 2.7.4.12, 2.7.4.13, 2.7.4.9
   ATP + dTMP → ADP + dTDP  (cytoplasm)
   Genes: W9W_RS0104865 or WP_003091125.1

38. adenylate kinase (dTTP) (ADK10)
   AMP + dTTP ⇌ ADP + dTDP  (cytoplasm)
   Genes: 1169413.3.3851_17.peg

39. Nucleoside-Diphosphate Kinase (ATP:dTDP) (NDPK4), EC 2.7.4.6
   ATP + dTDP ⇌ ADP + dTTP  (cytoplasm)
   Genes: W9W_RS0120450 or WP_003092811.1

40. Deoxyuridine Phosphorylase (DURIPP), EC 2.4.2.1, 2.4.2.2, 2.4.2.3, 2.4.2.4
   Deoxyuridine + phosphate ⇌ 2-Deoxy-D-ribose 1-phosphate + uracil  (cytoplasm)
   Genes: W9W_RS0127045

41. GTP 8,9-hydrolase (phosphate-forming) (GTPH)
   GTP + 3 H2O ⇌ 2-Amino-5-formylamino-6-(5-phosphoribosylamino)pyrimidin-4(3H)-one + H+ + 2 phosphate  (cytoplasm)
   Genes: WP_017002052.1

42. IMP Dehydrogenase (IMPD), EC 1.1.1.205
   H2O + IMP + NAD+ → H+ + NADH + Xanthosine 5-phosphate  (cytoplasm)
   Genes: 1169413.3.3946_19.peg

43. GMP Synthase (GMPS2), EC 6.3.5.2
   ATP + L-glutamine + H2O + Xanthosine 5-phosphate → AMP + L-glutamate + GMP + 2 H+ + Diphosphate  (cytoplasm)
   Genes: 1169413.3.3947_17.peg

44. Guanylate Kinase (GMP:ATP) (GK1), EC 2.7.4.8
   ATP + GMP ⇌ ADP + GDP  (cytoplasm)
   Genes: W9W_RS0111640 or W9W_RS0103055 or WP_003098317.1 or WP_003098317.1 or W9W_RS0103055 or W9W_RS0111640

45. guanylate kinase (GMPdATP) (GK2), EC 2.7.4.8
   dATP + GMP ⇌ dADP + GDP  (cytoplasm)
   Genes: WP_003098317.1 or W9W_RS0103055 or W9W_RS0111640

46. adenylate kinase (dATP) (ADK7)
   AMP + dATP ⇌ ADP + dADP  (cytoplasm)
   Genes: 1169413.3.3851_17.peg

47. Nucleoside-Diphosphate Kinase (ATP:dADP) (NDPK8), EC 2.7.4.6
   ATP + dADP ⇌ ADP + dATP  (cytoplasm)
   Genes: W9W_RS0120450 or WP_003092811.1

48. ATP:AMP Phosphotransferase Ec:2.7.4.11 (r0345)
   ATP + dAMP(2-) ⇌ ADP + dADP  (cytoplasm)
   Genes: WP_003092485.1 or W9W_RS0119785

49. 5-Nucleotidase (GMP) (NTD9), EC 3.1.3.5
   GMP + H2O → Guanosine + phosphate  (cytoplasm)
   Genes: WP_003106611.1

50. Guanosine ribohydrolase (GNNUC), EC 3.2.2.1
   Guanosine + H2O → Guanine + D-ribose  (cytoplasm)
   Genes: W9W_RS0116370

51. Guanosine Aminohydrolase (r1384), EC 3.5.4.15
   Guanosine + H2O + H+ ⇌ Ammonium + xanthosine  (cytoplasm)
   Genes: W9W_RS0112060 or WP_003095888.1

52. Xanthosine hydrolase (XTSNH), EC 3.2.2.8
   H2O + xanthosine → D-ribose + Xanthine  (cytoplasm)
   Genes: W9W_RS0116370

53. 5-Nucleotidase (XMP) (NTD10), EC 3.1.3.5
   H2O + Xanthosine 5-phosphate → phosphate + xanthosine  (cytoplasm)
   Genes: WP_003106611.1

54. Inosine hydrolase (INSH), EC 3.2.2.8
   H2O + Inosine → Hypoxanthine + D-ribose  (cytoplasm)
   Genes: W9W_RS0116370

55. hypoxanthine dehydrogenase (HXAND), EC 1.17.1.4
   H2O + Hypoxanthine + NAD+ → H+ + NADH + Xanthine  (cytoplasm)
   Genes: W9W_RS0121380 or W9W_RS0130350 or W9W_RS0130355 or W9W_RS0130355

56. Nucleoside-Diphosphate Kinase (ATP:GDP) (NDPK1), EC 2.7.4.6
   ATP + GDP ⇌ ADP + GTP  (cytoplasm)
   Genes: W9W_RS0120450 or WP_003092811.1

57. Nucleoside-Diphosphate Kinase (ATP:DIDP) (NDPK10), EC 2.7.4.6
   ATP + dIDP ⇌ ADP + dITP(4-)  (cytoplasm)
   Genes: WP_003092811.1

58. ATP:nucleoside-phosphate phosphotransferase (NPPH)
   ATP + Nucleoside phosphate ⇌ ADP + Nucleoside diphosphate  (cytoplasm)
   Genes: W9W_RS0111640 or WP_003098317.1 or W9W_RS0103055

59. 5-Nucleotidase (dAMP) (NTD6), EC 3.1.3.5, 3.1.3.89
   dAMP(2-) + H2O → 2-deoxyadenosine + phosphate  (cytoplasm)
   Genes: WP_003106611.1

60. Deoxyadenosine Deaminase (DADA), EC 3.5.4.4
   2-deoxyadenosine + H2O + H+ → Deoxyinosine + Ammonium  (cytoplasm)
   Genes: WP_003112641.1 or W9W_RS0116395

61. 5-Nucleotidase (AMP) (NTD7), EC 3.1.3.5
   AMP + H2O → Adenosine + phosphate  (cytoplasm)
   Genes: WP_003106611.1

62. Adenosine Kinase (ADNK1), EC 2.7.1.20, 2.7.1.74
   Adenosine + ATP → ADP + AMP + H+  (cytoplasm)
   Genes: W9W_RS0116900 or WP_003112838.1

63. 5-Nucleotidase (dGMP) (NTD8), EC 3.1.3.5, 3.1.3.89
   dGMP + H2O → Deoxyguanosine + phosphate  (cytoplasm)
   Genes: WP_003106611.1

64. 3, 5-Cyclic-Nucleotide Phosphodiesterase (PDE4), EC 3.1.4.17, 3.1.4.35
   3,5-cyclic GMP(1-) + H2O → GMP + H+  (cytoplasm)
   Genes: W9W_RS0115390

65. guanosine-3,5-bis(diphosphate) 3-diphosphatase (PPGPPDP), EC 3.1.7.2
   H2O + Guanosine 3,5-bis(diphosphate) → GDP + Diphosphate  (cytoplasm)
   Genes: W9W_RS0111630 or W9W_RS0129080 or WP_003096603.1

66. ATP:pseudouridine 5-phosphotransferase (PURDNPT)
   ATP + Pseudouridine ⇌ ADP + H+ + Pseudouridine 5-phosphate  (cytoplasm)
   Genes: W9W_RS0110710

67. Ribonucleoside-Diphosphate Reductase (ADP) (RNDR1), EC 1.17.4.1
   ADP + Reduced thioredoxin → dADP + H2O + Oxidized thioredoxin  (cytoplasm)
   Genes: W9W_RS0103830 or W9W_RS0103835

68. Ribonucleoside-Diphosphate Reductase (GDP) (RNDR2), EC 1.17.4.1
   GDP + Reduced thioredoxin → dGDP + H2O + Oxidized thioredoxin  (cytoplasm)
   Genes: W9W_RS0103830 or W9W_RS0103835

69. Ribonucleoside-Diphosphate Reductase (UDP) (RNDR4), EC 1.17.4.1
   Reduced thioredoxin + UDP → dUDP + H2O + Oxidized thioredoxin  (cytoplasm)
   Genes: W9W_RS0103830 or W9W_RS0103835

70. ribonucleoside-triphosphate reductase (ATP) (RNTR1), EC 1.17.4.2
   ATP + Reduced thioredoxin → dATP + H2O + Oxidized thioredoxin  (cytoplasm)
   Genes: W9W_RS0121320

71. ribonucleoside-triphosphate reductase (GTP) (RNTR2), EC 1.17.4.2
   GTP + Reduced thioredoxin → dGTP + H2O + Oxidized thioredoxin  (cytoplasm)
   Genes: W9W_RS0121320

72. Sulfate Adenylyltransferase (SADT), EC 2.7.7.4
   ATP + H+ + sulfate → 5-adenylyl sulfate(2-) + Diphosphate  (cytoplasm)
   Genes: 1169413.3.5486_9.peg or 1169413.3.5487_10.peg

73. Adenylyl-Sulfate Kinase (ADSK), EC 2.7.1.25
   5-adenylyl sulfate(2-) + ATP → ADP + H+ + Phosphoadenosine phosphosulfate  (cytoplasm)
   Genes: 1169413.3.3073.peg or 1169413.3.5486_9.peg

74. Thymidine Kinase (ATP:Thymidine) (TMDK1), EC 2.7.1.145, 2.7.1.21
   ATP + Thymidine → ADP + dTMP + H+  (cytoplasm)
   Genes: WP_017002019.1

75. UMP Kinase (UMPK), EC 2.7.4.14, 2.7.4.22, 2.7.4.4
   ATP + UMP ⇌ ADP + UDP  (cytoplasm)
   Genes: W9W_RS0119785 or WP_003092485.1 or W9W_RS0111640 or WP_003098317.1 or W9W_RS0103055

76. ITPcytidine 5-phosphotransferase (CYTDK3), EC 2.7.4.14
   Cytidine + ITP(3-) → CMP + H+ + IDP(3-)  (cytoplasm)
   Genes: WP_003106707.1 or W9W_RS0108970

77. Nucleoside-Diphosphate Kinase (ATP:IDP) (NDPK9), EC 2.7.4.6
   ATP + IDP(3-) ⇌ ADP + ITP(3-)  (cytoplasm)
   Genes: W9W_RS0120450 or WP_003092811.1

Genes: 1169413.3.3851_17.peg, WP_003092485.1, W9W_RS0119785, W9W_RS0120040, W9W_RS0129375, WP_003118033.1, W9W_RS0100895, WP_003158710.1, W9W_RS0105240, WP_003146599.1, W9W_RS0116900, WP_003112838.1, W9W_RS0115400, W9W_RS0117660, 1169413.3.3073.peg, 1169413.3.5486_9.peg, 1169413.3.2969.peg, WP_003093138.1, W9W_RS0102095, W9W_RS0105505, W9W_RS0101070, W9W_RS0115390, W9W_RS0119540, W9W_RS0110630, WP_003092065.1, WP_003106707.1, W9W_RS0108970, WP_003112641.1, W9W_RS0116395, W9W_RS0110420, WP_003092017.1, W9W_RS0103055, WP_003098317.1, W9W_RS0111640, W9W_RS0104865, WP_003091125.1, WP_017002019.1, W9W_RS0127045, 1169413.3.3947_17.peg, W9W_RS0116370, WP_017002052.1, W9W_RS0121380, W9W_RS0130350, W9W_RS0130355, 1169413.3.3946_19.peg, W9W_RS0120450, WP_003092811.1, 1169413.3.3986_16.peg, WP_003106611.1, WP_003091265.1, W9W_RS0111630, W9W_RS0129080, WP_003096603.1, W9W_RS0110710, W9W_RS0103830, W9W_RS0103835, W9W_RS0121320, 1169413.3.5487_10.peg, 1169413.3.4449_20.peg, W9W_RS0112060, WP_003095888.1